253.52 (emmamglass/ProbioticsAndWomensHealth): Ubiquinone and other terpenoid-quinone biosynthesis
Organism: Chryseobacterium indologenes
23 reactions and 36 genes.
The model file names no subsystems; reactions are grouped by the subsystem or pathway that their identifiers have in BiGG, VMH, KEGG or MetaCyc, so a group may be only a fragment of its pathway.
The model names genes by KEGG entries, such as lfs:HFV01_13475. These are probably homologs, not this organism's own genes.

1. RXN-2562 (rxn23800_c), EC 2.1.1.95
   delta-Tocopherol + S-Adenosyl-L-methionine → beta-Tocopherol + S-Adenosyl-homocysteine + H+  (cytosol)
   Genes: lfs:HFV01_13475 or cai:Caci_3249

2. R08774 (rxn15783_c), EC 2.1.1.201
   2-Polyprenyl-6-methoxy-1,4-benzoquinone + S-Adenosyl-L-methionine ⇌ 2-Polyprenyl-3-methyl-6-methoxy-1,4-benzoquinone + S-Adenosyl-homocysteine + H+  (cytosol)
   Genes: rdn:HMPREF0733_10407 or cio:CEQ15_02325 or gfl:GRFL_2201

3. S-Adenosyl-L-Methione:Demethylmenaquinone Methyltransferase (rxn06831_c), EC 2.1.1.163
   2dmmq7 + S-Adenosyl-L-methionine ⇌ S-Adenosyl-homocysteine + H+ + mql7  (cytosol)
   Genes: rdn:HMPREF0733_10407 or cio:CEQ15_02325 or gfl:GRFL_2201

4. S-adenosyl-L-methione:demethylmenaquinol methyltransferase (rxn16584_c), EC 2.1.1.163
   Demethylmenaquinol + S-Adenosyl-L-methionine ⇌ S-Adenosyl-homocysteine + H+ + Menaquinol  (cytosol)
   Genes: rdn:HMPREF0733_10407 or cio:CEQ15_02325 or gfl:GRFL_2201

5. R05614 (rxn32357_c), EC 2.1.1.64
   2-Octaprenyl-3-methyl-5-hydroxy-6-methoxy-1,4-benzoquinone + S-Adenosyl-L-methionine ⇌ Ubiquinone-8 + S-Adenosyl-homocysteine + 3 H+  (cytosol)
   Genes: chel:AL346_11035 or abao:BEQ56_10890 or cih:ATE47_04875 or fpp:FPB0191_01593

6. S-Adenosyl-L-Methionine:3-(All-Trans-Octaprenyl)Benzene-1,2-Diol 2-O-Methyltransferase (rxn03395_c), EC 2.1.1.222
   2-Octaprenyl-6-hydroxyphenol + S-Adenosyl-L-methionine ⇌ 2-Octaprenyl-6-methoxyphenol + S-Adenosyl-homocysteine + H+  (cytosol)
   Genes: chel:AL346_11035 or abao:BEQ56_10890 or cih:ATE47_04875 or fpp:FPB0191_01593

7. S-Adenosyl-L-Methionine:3-Polyprenylcatechol 1-O-Methyltransferase; (rxn33220_c), EC 2.1.1.-, 2.1.1.222
   3-Polyprenylcatechol + S-Adenosyl-L-methionine ⇌ 2-Polyprenyl-6-methoxyphenol + S-Adenosyl-homocysteine + H+  (cytosol)
   Genes: chel:AL346_11035 or abao:BEQ56_10890 or cih:ATE47_04875 or fpp:FPB0191_01593

8. R08781 (rxn15785_c), EC 2.1.1.114, 2.1.1.64
   2-Polyprenyl-3-methyl-5-hydroxy-6-methoxy-1,4-benzoquinone + S-Adenosyl-L-methionine ⇌ S-Adenosyl-homocysteine + Q  (cytosol)
   Genes: chel:AL346_11035 or abao:BEQ56_10890 or cih:ATE47_04875 or fpp:FPB0191_01593

9. Nadh:Menaquinone Oxidoreductase (rxn11156_c), EC 1.6.5.2
   mql7 + NADH + H+ ⇌ Menaquinol + NAD  (cytosol)
   Genes: nko:Niako_0500 or cio:CEQ15_11815 or cvi:CV_0290 or cio:CEQ15_13845 or cpas:Clopa_4724 or dat:HRM2_16600 or bcz:BCE33L3128 or lgl:AO203_08005 or cio:CEQ15_06350 or spsy:AZE41_21320

10. S-adenosyl-L-methionine:gamma-tocopherol 5-O-methyltransferase (rxn27334_c), EC 2.1.1.95
   gamma-Tocopherol + S-Adenosyl-L-methionine → Vitamin E + S-Adenosyl-homocysteine + H+  (cytosol)
   Genes: lfs:HFV01_13475 or cai:Caci_3249

11. rxn03397_c, EC 2.1.1.201
   2-Octaprenyl-6-methoxy-1,4-benzoquinone + S-Adenosyl-L-methionine → 2-Octaprenyl-3-methyl-6-methoxy-1,4-benzoquinone + S-Adenosyl-homocysteine + H+  (cytosol)
   Genes: rdn:HMPREF0733_10407 or cio:CEQ15_02325 or gfl:GRFL_2201

12. Tyrosine Transaminase (rxn37937_c), EC 2.6.1.1, 2.6.1.5, 2.6.1.57
   L-Tyrosine + 2-Oxoglutarate ⇌ p-hydroxyphenylpyruvate + L-Glutamate  (cytosol)
   Genes: cio:CEQ15_04885 or cio:CEQ15_07385 or cio:CEQ15_05950 or cio:CEQ15_14435 or mdv:C5Q96_00430

13. 4-Hydroxyphenylpyruvate-Dioxygenase-Rxn.E (rxn37995_c), EC 1.13.11.27
   O2 + p-hydroxyphenylpyruvate → CO2 + Homogentisate  (cytosol)
   Genes: cio:CEQ15_23070

14. 4-Hydroxybenzoyl-CoA hydrolase (rxn00965_c), EC 3.1.2.23
   4-Hydroxybenzoyl-CoA + H2O → CoA + H+ + 4-Hydroxybenzoate  (cytosol)
   Genes: csa:Csal_1849 or sutt:SUTMEG_20550

15. Menf (rxn19940_c), EC 5.4.4.2, 5.4.99.6
   Chorismate ⇌ Isochorismate  (cytosol)
   Genes: cio:CEQ15_12345

16. Sephchc Synthase (rxn17648_c), EC 2.2.1.9
   2-Oxoglutarate + H+ + Isochorismate → CO2 + 2-Succinyl-5-enolpyruvyl-6-hydroxy-3-cyclohexene-1-carboxylate  (cytosol)
   Genes: cio:CEQ15_17530

17. 5-Enolpyruvoyl-6-Hydroxy-2-Succinylcyclohex-3-Ene-1-Carboxylate Pyruvate-Lyase [(1R,6R)-6-Hydroxy-2-Succinylcyclohexa-2,4-Diene-1-Carboxylate-Forming] (rxn25492_c), EC 4.2.99.20
   2-Succinyl-5-enolpyruvyl-6-hydroxy-3-cyclohexene-1-carboxylate → SHCHC + Pyruvate  (cytosol)
   Genes: cio:CEQ15_16000 or bmh:BMWSH_0356

18. (1R,6R)-6-hydroxy-2-succinylcyclohexa-2,4-diene-1-carboxylate hydrolyase (2-succinylbenzoate-forming) (rxn20471_c), EC 4.2.1.113
   SHCHC → Succinylbenzoate + H2O  (cytosol)
   Genes: csto:CGC58_01300

19. O-Succinylbenzoate:CoA ligase (AMP-forming) (rxn02831_c), EC 6.2.1.26
   Succinylbenzoate + ATP + CoA → Succinylbenzoyl-CoA + PPi + AMP + H+  (cytosol)
   Genes: cio:CEQ15_14990

20. Naphthoate Synthase (rxn32673_c), EC 4.1.3.36
   Succinylbenzoyl-CoA + H+ ⇌ 1,4-Dihydroxy-2-naphthoyl-CoA + H2O  (cytosol)
   Genes: cio:CEQ15_07440

21. 1,4-dihydroxy-2-naphthoyl-CoA hydrolase (rxn25494_c), EC 3.1.2.28
   H2O + 1,4-Dihydroxy-2-naphthoyl-CoA → CoA + H+ + 1-4-Dihydroxy-2-naphthoate  (cytosol)
   Genes: cio:CEQ15_12340

22. rxn04673 (rxn04673_c), EC 2.5.1.-
   1-4-Dihydroxy-2-naphthoate + Phytyl diphosphate → Demethylphylloquinone + CO2 + PPi + 2 H+  (cytosol)
   Genes: cio:CEQ15_07435

23. rxn04674 (rxn04674_c), EC 2.1.1.163
   Demethylphylloquinone + S-Adenosyl-L-methionine → Vitamin K1 + S-Adenosyl-homocysteine + H+  (cytosol)
   Genes: rdn:HMPREF0733_10407 or cio:CEQ15_02325 or gfl:GRFL_2201